One subsystem of SRR9206341.asm1 (Gibbons-Lab/2021_microbiome_course_data), a genome-scale metabolic model of an organism or community that the file does not name: 4 reactions and 2 genes.
The model file names no subsystems; reactions are grouped by the subsystem or pathway that their identifiers have in BiGG, VMH, KEGG or MetaCyc, so a group may be only a fragment of its pathway.

1. Cadmium  Cd2  transport out via proton antiport  cytosolexternal
   Cadmium [cytosol] + H+ [periplasm] → Cadmium [extracellular space] + H+ [cytosol]
   Genes: k141_33_54

2. Cadmium  Cd2  transport out via proton antiport  periplasmexternal
   Cadmium [periplasm] + H+ [periplasm] → Cadmium [extracellular space] + H+ [cytosol]
   Genes: k141_33_54

3. Zinc  Zn2  transport out via proton antiport  cytosolexternal
   H+ [periplasm] + Zinc [cytosol] → H+ [cytosol] + Zinc [extracellular space]
   Genes: k141_26_4 or k141_33_54

4. Zinc  Zn2  transport out via proton antiport  periplasmexternal
   H+ [periplasm] + Zinc [periplasm] → H+ [cytosol] + Zinc [extracellular space]
   Genes: k141_26_4 or k141_33_54

Subsystem: Heavy Metal Tolerance